One subsystem of 112904.0 (lanl/friendlyNets), a genome-scale metabolic model of Enterococcus villorum: 3 reactions and 3 genes.
The model file names no subsystems; reactions are grouped by the subsystem or pathway that their identifiers have in BiGG, VMH, KEGG or MetaCyc, so a group may be only a fragment of its pathway.

1. Acetyl phosphate phosphohydrolase, EC 3.6.1.7
   H2O + Acetylphosphate → Phosphate + Acetate + H+  (cytosol)
   Genes: WP_010752422.1

2. Acetyl-CoA:formate C-acetyltransferase, EC 2.3.1.54
   Acetyl-CoA + Formate → CoA + Pyruvate  (cytosol)
   Genes: WP_081184649.1

3. (R)-S-Lactoylglutathione methylglyoxal-lyase (isomerizing), EC 4.4.1.5
   (R)-S-Lactoylglutathione ⇌ GSH + 2-Oxopropanal  (cytosol)
   Genes: WP_081183770.1

Genes: WP_010752422.1, WP_081184649.1, WP_081183770.1

Subsystem: Pyruvate metabolism